# Metabolic pathways - Terrisporobacter petrolearius (part 1 of 5)
KEGG pathway tpet01100
Organism: Terrisporobacter petrolearius (Prokaryotes > Bacteria > Clostridia > Terrisporobacter)
The steps and any description are KEGG's general ones. This genome's genes are matched to them by orthology.
Class: Pathway map

Fatty acid biosynthesis, elongation (module M00083, complete in this genome):
1) Acetyl-[acyl-carrier protein] + Malonyl-[acyl-carrier protein] <=> Acetoacetyl-[acp]. Acetyl-[acyl-carrier protein] + Malonyl-[acyl-carrier protein] <=> Acetoacetyl-[acp] + CO2 + Acyl-carrier protein (R04355, EC 2.3.1.179). Catalysed by 3-oxoacyl-[acyl-carrier-protein] synthase II: fabF (TPHSE_05570).
2) Acetoacetyl-[acp] <=> (3R)-3-Hydroxybutanoyl-[acyl-carrier protein]. (3R)-3-Hydroxybutanoyl-[acyl-carrier protein] + NADP+ <=> Acetoacetyl-[acp] + NADPH + H+ (R04533, EC 1.1.1.100). Catalysed by 3-oxoacyl-[acyl-carrier protein] reductase: fabG_1 (TPHSE_05560), fabG_2 (TPHSE_22810), fabG_3 (TPHSE_34530).
3) (3R)-3-Hydroxybutanoyl-[acyl-carrier protein] <=> But-2-enoyl-[acyl-carrier protein]. (3R)-3-Hydroxybutanoyl-[acyl-carrier protein] <=> But-2-enoyl-[acyl-carrier protein] + H2O (R04428, EC 4.2.1.59). Catalysed by 3-hydroxyacyl-[acyl-carrier-protein] dehydratase: fabZ (TPHSE_05590).
4) But-2-enoyl-[acyl-carrier protein] <=> Butyryl-[acp]. Butyryl-[acp] + NAD+ <=> But-2-enoyl-[acyl-carrier protein] + NADH + H+ (R04429, EC 1.3.1.9). Catalysed by enoyl-[acyl-carrier protein] reductase / trans-2-enoyl-CoA reductase (NAD+): fabV (TPHSE_34480).
5) Butyryl-[acp] + Malonyl-[acyl-carrier protein] <=> 3-Oxohexanoyl-[acp]. Butyryl-[acp] + Malonyl-[acyl-carrier protein] <=> 3-Oxohexanoyl-[acp] + CO2 + Acyl-carrier protein (R04952, EC 2.3.1.179). Catalysed by 3-oxoacyl-[acyl-carrier-protein] synthase II: fabF.
6) 3-Oxohexanoyl-[acp] <=> (3R)-3-Hydroxyhexanoyl-[acyl-carrier protein]. (3R)-3-Hydroxyhexanoyl-[acyl-carrier protein] + NADP+ <=> 3-Oxohexanoyl-[acp] + NADPH + H+ (R04953, EC 1.1.1.100). Catalysed by 3-oxoacyl-[acyl-carrier protein] reductase: fabG_1, fabG_2, fabG_3.
7) (3R)-3-Hydroxyhexanoyl-[acyl-carrier protein] <=> trans-Hex-2-enoyl-[acp]. (3R)-3-Hydroxyhexanoyl-[acyl-carrier protein] <=> trans-Hex-2-enoyl-[acp] + H2O (R04954, EC 4.2.1.59). Catalysed by 3-hydroxyacyl-[acyl-carrier-protein] dehydratase: fabZ.
8) trans-Hex-2-enoyl-[acp] <=> Hexanoyl-[acp]. Hexanoyl-[acp] + NAD+ <=> trans-Hex-2-enoyl-[acp] + NADH + H+ (R04955, EC 1.3.1.9). Catalysed by enoyl-[acyl-carrier protein] reductase / trans-2-enoyl-CoA reductase (NAD+): fabV.
9) Hexanoyl-[acp] + Malonyl-[acyl-carrier protein] <=> 3-Oxooctanoyl-[acp]. Hexanoyl-[acp] + Malonyl-[acyl-carrier protein] <=> 3-Oxooctanoyl-[acp] + CO2 + Acyl-carrier protein (R04957, EC 2.3.1.179). Catalysed by 3-oxoacyl-[acyl-carrier-protein] synthase II: fabF.
10) 3-Oxooctanoyl-[acp] <=> (3R)-3-Hydroxyoctanoyl-[acyl-carrier protein]. (3R)-3-Hydroxyoctanoyl-[acyl-carrier protein] + NADP+ <=> 3-Oxooctanoyl-[acp] + NADPH + H+ (R04536, EC 1.1.1.100). Catalysed by 3-oxoacyl-[acyl-carrier protein] reductase: fabG_1, fabG_2, fabG_3.
11) (3R)-3-Hydroxyoctanoyl-[acyl-carrier protein] <=> trans-Oct-2-enoyl-[acp]. (3R)-3-Hydroxyoctanoyl-[acyl-carrier protein] <=> trans-Oct-2-enoyl-[acp] + H2O (R04537, EC 4.2.1.59). Catalysed by 3-hydroxyacyl-[acyl-carrier-protein] dehydratase: fabZ.
12) trans-Oct-2-enoyl-[acp] <=> Octanoyl-[acp]. Octanoyl-[acp] + NAD+ <=> trans-Oct-2-enoyl-[acp] + NADH + H+ (R04958, EC 1.3.1.9). Catalysed by enoyl-[acyl-carrier protein] reductase / trans-2-enoyl-CoA reductase (NAD+): fabV.
13) Octanoyl-[acp] + Malonyl-[acyl-carrier protein] <=> 3-Oxodecanoyl-[acp]. Octanoyl-[acp] + Malonyl-[acyl-carrier protein] <=> 3-Oxodecanoyl-[acp] + CO2 + Acyl-carrier protein (R04960, EC 2.3.1.179). Catalysed by 3-oxoacyl-[acyl-carrier-protein] synthase II: fabF.
14) 3-Oxodecanoyl-[acp] <=> (3R)-3-Hydroxydecanoyl-[acyl-carrier protein]. (3R)-3-Hydroxydecanoyl-[acyl-carrier protein] + NADP+ <=> 3-Oxodecanoyl-[acp] + NADPH (R04534, EC 1.1.1.100). Catalysed by 3-oxoacyl-[acyl-carrier protein] reductase: fabG_1, fabG_2, fabG_3.
15) (3R)-3-Hydroxydecanoyl-[acyl-carrier protein] <=> trans-Dec-2-enoyl-[acp]. (3R)-3-Hydroxydecanoyl-[acyl-carrier protein] <=> trans-Dec-2-enoyl-[acp] + H2O (R04535, EC 4.2.1.59). Catalysed by 3-hydroxyacyl-[acyl-carrier-protein] dehydratase: fabZ.
16) trans-Dec-2-enoyl-[acp] <=> Decanoyl-[acp]. Decanoyl-[acp] + NAD+ <=> trans-Dec-2-enoyl-[acp] + NADH + H+ (R04961, EC 1.3.1.9). Catalysed by enoyl-[acyl-carrier protein] reductase / trans-2-enoyl-CoA reductase (NAD+): fabV.
17) Decanoyl-[acp] + Malonyl-[acyl-carrier protein] <=> 3-Oxododecanoyl-[acp]. Decanoyl-[acp] + Malonyl-[acyl-carrier protein] <=> 3-Oxododecanoyl-[acp] + CO2 + Acyl-carrier protein (R04963, EC 2.3.1.179). Catalysed by 3-oxoacyl-[acyl-carrier-protein] synthase II: fabF.
18) 3-Oxododecanoyl-[acp] <=> (3R)-3-Hydroxydodecanoyl-[acyl-carrier protein]. (3R)-3-Hydroxydodecanoyl-[acyl-carrier protein] + NADP+ <=> 3-Oxododecanoyl-[acp] + NADPH + H+ (R04964, EC 1.1.1.100). Catalysed by 3-oxoacyl-[acyl-carrier protein] reductase: fabG_1, fabG_2, fabG_3.
19) (3R)-3-Hydroxydodecanoyl-[acyl-carrier protein] <=> trans-Dodec-2-enoyl-[acp]. (3R)-3-Hydroxydodecanoyl-[acyl-carrier protein] <=> trans-Dodec-2-enoyl-[acp] + H2O (R04965, EC 4.2.1.59). Catalysed by 3-hydroxyacyl-[acyl-carrier-protein] dehydratase: fabZ.
20) trans-Dodec-2-enoyl-[acp] <=> Dodecanoyl-[acyl-carrier protein]. Dodecanoyl-[acyl-carrier protein] + NAD+ <=> trans-Dodec-2-enoyl-[acp] + NADH + H+ (R04724, EC 1.3.1.9). Catalysed by enoyl-[acyl-carrier protein] reductase / trans-2-enoyl-CoA reductase (NAD+): fabV.
21) Dodecanoyl-[acyl-carrier protein] + Malonyl-[acyl-carrier protein] <=> 3-Oxotetradecanoyl-[acp]. Dodecanoyl-[acyl-carrier protein] + Malonyl-[acyl-carrier protein] <=> 3-Oxotetradecanoyl-[acp] + CO2 + Acyl-carrier protein (R04726, EC 2.3.1.179). Catalysed by 3-oxoacyl-[acyl-carrier-protein] synthase II: fabF.
22) 3-Oxotetradecanoyl-[acp] <=> (3R)-3-Hydroxytetradecanoyl-[acyl-carrier protein]. (3R)-3-Hydroxytetradecanoyl-[acyl-carrier protein] + NADP+ <=> 3-Oxotetradecanoyl-[acp] + NADPH + H+ (R04566, EC 1.1.1.100). Catalysed by 3-oxoacyl-[acyl-carrier protein] reductase: fabG_1, fabG_2, fabG_3.
23) (3R)-3-Hydroxytetradecanoyl-[acyl-carrier protein] <=> trans-Tetradec-2-enoyl-[acp]. (3R)-3-Hydroxytetradecanoyl-[acyl-carrier protein] <=> trans-Tetradec-2-enoyl-[acp] + H2O (R04568, EC 4.2.1.59). Catalysed by 3-hydroxyacyl-[acyl-carrier-protein] dehydratase: fabZ.
24) trans-Tetradec-2-enoyl-[acp] <=> Tetradecanoyl-[acp]. Tetradecanoyl-[acp] + NAD+ <=> trans-Tetradec-2-enoyl-[acp] + NADH + H+ (R04966, EC 1.3.1.9). Catalysed by enoyl-[acyl-carrier protein] reductase / trans-2-enoyl-CoA reductase (NAD+): fabV.
25) Tetradecanoyl-[acp] + Malonyl-[acyl-carrier protein] <=> 3-Oxohexadecanoyl-[acp]. Tetradecanoyl-[acp] + Malonyl-[acyl-carrier protein] <=> 3-Oxohexadecanoyl-[acp] + CO2 + Acyl-carrier protein (R04968, EC 2.3.1.179). Catalysed by 3-oxoacyl-[acyl-carrier-protein] synthase II: fabF.
26) 3-Oxohexadecanoyl-[acp] <=> (3R)-3-Hydroxypalmitoyl-[acyl-carrier protein]. (3R)-3-Hydroxypalmitoyl-[acyl-carrier protein] + NADP+ <=> 3-Oxohexadecanoyl-[acp] + NADPH + H+ (R04543, EC 1.1.1.100). Catalysed by 3-oxoacyl-[acyl-carrier protein] reductase: fabG_1, fabG_2, fabG_3.
27) (3R)-3-Hydroxypalmitoyl-[acyl-carrier protein] <=> trans-Hexadec-2-enoyl-[acp]. (3R)-3-Hydroxypalmitoyl-[acyl-carrier protein] <=> trans-Hexadec-2-enoyl-[acp] + H2O (R04544, EC 4.2.1.59). Catalysed by 3-hydroxyacyl-[acyl-carrier-protein] dehydratase: fabZ.
28) trans-Hexadec-2-enoyl-[acp] <=> Hexadecanoyl-[acp]. Hexadecanoyl-[acp] + NAD+ <=> trans-Hexadec-2-enoyl-[acp] + NADH + H+ (R04969, EC 1.3.1.9). Catalysed by enoyl-[acyl-carrier protein] reductase / trans-2-enoyl-CoA reductase (NAD+): fabV.

Cobalamin biosynthesis, anaerobic, uroporphyrinogen III => sirohydrochlorin => cobyrinate a,c-diamide (module M00924, complete in this genome):
1) Uroporphyrinogen III <=> Precorrin 2. 2 S-Adenosyl-L-methionine + Uroporphyrinogen III <=> 2 S-Adenosyl-L-homocysteine + Precorrin 2 (R03194, EC 2.1.1.107). Catalysed by uroporphyrinogen III methyltransferase / synthase: nasF (TPHSE_06830).
2) Precorrin 2 <=> Sirohydrochlorin. Precorrin 2 + NAD+ <=> Sirohydrochlorin + NADH + H+ (R03947, EC 1.3.1.76). Catalysed by precorrin-2 dehydrogenase: cysG (TPHSE_06860).
3) Sirohydrochlorin <=> Cobalt-sirohydrochlorin. Sirohydrochlorin + Cobalt ion <=> Cobalt-sirohydrochlorin + 2 H+ (R05807, EC 4.99.1.3). Catalysed by sirohydrochlorin cobaltochelatase: cbiK (TPHSE_06800).
4) Cobalt-sirohydrochlorin <=> Cobalt-factor III. Cobalt-sirohydrochlorin + S-Adenosyl-L-methionine <=> Cobalt-factor III + S-Adenosyl-L-homocysteine (R05808, EC 2.1.1.151). Catalysed by precorrin-2/cobalt-factor-2 C20-methyltransferase: cbiL (TPHSE_06810).
5) Cobalt-factor III <=> Cobalt-precorrin 4. S-Adenosyl-L-methionine + Cobalt-factor III + Reduced acceptor <=> S-Adenosyl-L-homocysteine + Cobalt-precorrin 4 + Acceptor (R11580, EC 2.1.1.272). Catalysed by precorrin-3B C17-methyltransferase / cobalt-factor III methyltransferase: cbiH (TPHSE_06780).
6) Cobalt-precorrin 4 <=> Cobalt-precorrin 5A. Cobalt-precorrin 4 + S-Adenosyl-L-methionine <=> Cobalt-precorrin 5A + S-Adenosyl-L-homocysteine (R05810, EC 2.1.1.271). Catalysed by precorrin-4/cobalt-precorrin-4 C11-methyltransferase: cbiF (TPHSE_06760).
7) Cobalt-precorrin 5A <=> Cobalt-precorrin 5B. Cobalt-precorrin 5A + H2O <=> Cobalt-precorrin 5B + Acetaldehyde (R07772, EC 3.7.1.12). Catalysed by cobalt-precorrin 5A hydrolase: cbiG (TPHSE_06770).
8) Cobalt-precorrin 5B <=> Cobalt-precorrin 6. Cobalt-precorrin 5B + S-Adenosyl-L-methionine <=> Cobalt-precorrin 6 + S-Adenosyl-L-homocysteine (R07773, EC 2.1.1.195). Catalysed by cobalt-precorrin-5B (C1)-methyltransferase: cbiD (TPHSE_06730).
9) Cobalt-precorrin 6 <=> Cobalt-dihydro-precorrin 6. Cobalt-precorrin 6 + NADH + H+ <=> Cobalt-dihydro-precorrin 6 + NAD+ (R05812, EC 1.3.1.106). Catalysed by precorrin-6A/cobalt-precorrin-6A reductase: cbiJ (TPHSE_06790).
10) Cobalt-dihydro-precorrin 6 <=> Cobalt-precorrin 7. Cobalt-dihydro-precorrin 6 + S-Adenosyl-L-methionine <=> Cobalt-precorrin 7 + S-Adenosyl-L-homocysteine + CO2 (R07774, EC 2.1.1.196). Catalysed by cobalt-precorrin-6B (C15)-methyltransferase: cbiT (TPHSE_06750).
11) Cobalt-precorrin 7 <=> Cobalt-precorrin 8. Cobalt-precorrin 7 + S-Adenosyl-L-methionine <=> Cobalt-precorrin 8 + S-Adenosyl-L-homocysteine (R07775, EC 2.1.1.289). Catalysed by cobalt-precorrin-7 (C5)-methyltransferase: cbiE (TPHSE_06740).
12) Cobalt-precorrin 8 <=> Cobyrinate (R05814, EC 5.4.99.60). Catalysed by precorrin-8X/cobalt-precorrin-8 methylmutase: cbiC (TPHSE_06720).
13) Cobyrinate <=> Cob(II)yrinate a,c diamide. Cobyrinate + 2 L-Glutamine + 2 ATP + 2 H2O <=> Cob(II)yrinate a,c diamide + 2 L-Glutamate + 2 ADP + 2 Orthophosphate (R05815, EC 6.3.5.11). Catalysed by cobyrinic acid a,c-diamide synthase: cbiA (TPHSE_06680).

Glycolysis (Embden-Meyerhof pathway), glucose => pyruvate (module M00001, complete in this genome):
1) alpha-D-Glucose <=> alpha-D-Glucose 6-phosphate. ATP + alpha-D-Glucose <=> ADP + alpha-D-Glucose 6-phosphate (R01786, EC 2.7.1.2). Catalysed by glucokinase: glcK (TPHSE_07510).
2) alpha-D-Glucose 6-phosphate <=> D-Fructose 6-phosphate (R13199, EC 5.3.1.9). Catalysed by glucose-6-phosphate isomerase: pgi (TPHSE_03520).
3) D-Fructose 6-phosphate <=> D-Fructose 1,6-bisphosphate. ATP + D-Fructose 6-phosphate <=> ADP + D-Fructose 1,6-bisphosphate (R00756, EC 2.7.1.11). Catalysed by 6-phosphofructokinase 1: pfkA (TPHSE_03090).
4) D-Fructose 1,6-bisphosphate <=> Glycerone phosphate + D-Glyceraldehyde 3-phosphate (R01068, EC 4.1.2.13). Catalysed by fructose-bisphosphate aldolase, class II: ydjI (TPHSE_06310), fbaA (TPHSE_34340), fba (TPHSE_37950).
5) Glycerone phosphate <=> D-Glyceraldehyde 3-phosphate. D-Glyceraldehyde 3-phosphate <=> Glycerone phosphate (R01015, EC 5.3.1.1). Catalysed by triosephosphate isomerase (TIM): tpiA (TPHSE_04240).
6) D-Glyceraldehyde 3-phosphate <=> 3-Phospho-D-glyceroyl phosphate. D-Glyceraldehyde 3-phosphate + Orthophosphate + NAD+ <=> 3-Phospho-D-glyceroyl phosphate + NADH + H+ (R01061, EC 1.2.1.12, 1.2.1.59). Catalysed by glyceraldehyde 3-phosphate dehydrogenase (phosphorylating): gap_1 (TPHSE_04220); glyceraldehyde-3-phosphate dehydrogenase (NAD(P)+) (phosphorylating): gap_2 (TPHSE_16210). Alternatively: D-Glyceraldehyde 3-phosphate + Orthophosphate + NADP+ <=> 3-Phospho-D-glyceroyl phosphate + NADPH + H+ (R01063, EC 1.2.1.59). Catalysed by glyceraldehyde-3-phosphate dehydrogenase (NAD(P)+) (phosphorylating): gap_2.
7) 3-Phospho-D-glyceroyl phosphate <=> 3-Phospho-D-glycerate. ATP + 3-Phospho-D-glycerate <=> ADP + 3-Phospho-D-glyceroyl phosphate (R01512, EC 2.7.2.3). Catalysed by phosphoglycerate kinase: pgk (TPHSE_04230).
8) 3-Phospho-D-glycerate <=> 2-Phospho-D-glycerate. 2-Phospho-D-glycerate <=> 3-Phospho-D-glycerate (R01518, EC 5.4.2.12). Catalysed by 2,3-bisphosphoglycerate-independent phosphoglycerate mutase: gpmI (TPHSE_04250).
9) 2-Phospho-D-glycerate <=> Phosphoenolpyruvate. 2-Phospho-D-glycerate <=> Phosphoenolpyruvate + H2O (R00658, EC 4.2.1.11). Catalysed by enolase 1/2/3: eno (TPHSE_04260).
10) Phosphoenolpyruvate <=> Pyruvate. ATP + Pyruvate <=> ADP + Phosphoenolpyruvate (R00200, EC 2.7.1.40). Catalysed by pyruvate kinase: pyk_1 (TPHSE_03100), pyk_2 (TPHSE_04270).

Histidine biosynthesis, PRPP => histidine (module M00026, complete in this genome):
1) 5-Phospho-alpha-D-ribose 1-diphosphate <=> 1-(5-Phospho-D-ribosyl)-ATP. 1-(5-Phospho-D-ribosyl)-ATP + Diphosphate <=> ATP + 5-Phospho-alpha-D-ribose 1-diphosphate (R01071, EC 2.4.2.17). Catalysed by ATP phosphoribosyltransferase: hisG (TPHSE_24250); ATP phosphoribosyltransferase regulatory subunit: hisZ (TPHSE_24260).
2) 1-(5-Phospho-D-ribosyl)-ATP <=> Phosphoribosyl-AMP. 1-(5-Phospho-D-ribosyl)-ATP + H2O <=> Phosphoribosyl-AMP + Diphosphate (R04035, EC 3.6.1.31). Catalysed by phosphoribosyl-AMP cyclohydrolase / phosphoribosyl-ATP pyrophosphohydrolase: hisI (TPHSE_24190).
3) Phosphoribosyl-AMP <=> 5-(5-Phospho-D-ribosylaminoformimino)-1-(5-phosphoribosyl)-imidazole-4-carboxamide. Phosphoribosyl-AMP + H2O <=> 5-(5-Phospho-D-ribosylaminoformimino)-1-(5-phosphoribosyl)-imidazole-4-carboxamide (R04037, EC 3.5.4.19). Catalysed by phosphoribosyl-AMP cyclohydrolase / phosphoribosyl-ATP pyrophosphohydrolase: hisI.
4) 5-(5-Phospho-D-ribosylaminoformimino)-1-(5-phosphoribosyl)-imidazole-4-carboxamide <=> N-(5'-Phospho-D-1'-ribulosylformimino)-5-amino-1-(5''-phospho-D-ribosyl)-4-imidazolecarboxamide (R04640, EC 5.3.1.16). Catalysed by phosphoribosylformimino-5-aminoimidazole carboxamide ribotide isomerase: hisA (TPHSE_24210).
5) N-(5'-Phospho-D-1'-ribulosylformimino)-5-amino-1-(5''-phospho-D-ribosyl)-4-imidazolecarboxamide <=> D-erythro-1-(Imidazol-4-yl)glycerol 3-phosphate. N-(5'-Phospho-D-1'-ribulosylformimino)-5-amino-1-(5''-phospho-D-ribosyl)-4-imidazolecarboxamide + L-Glutamine <=> D-erythro-1-(Imidazol-4-yl)glycerol 3-phosphate + 1-(5'-Phosphoribosyl)-5-amino-4-imidazolecarboxamide + L-Glutamate (R04558, EC 4.3.2.10). Catalysed by imidazole glycerol-phosphate synthase subunit HisF: hisF (TPHSE_24200); imidazole glycerol-phosphate synthase subunit HisH: hisH (TPHSE_24220).
6) D-erythro-1-(Imidazol-4-yl)glycerol 3-phosphate <=> 3-(Imidazol-4-yl)-2-oxopropyl phosphate. D-erythro-1-(Imidazol-4-yl)glycerol 3-phosphate <=> 3-(Imidazol-4-yl)-2-oxopropyl phosphate + H2O (R03457, EC 4.2.1.19). Catalysed by imidazoleglycerol-phosphate dehydratase: hisB (TPHSE_24230).
7) 3-(Imidazol-4-yl)-2-oxopropyl phosphate <=> L-Histidinol phosphate. L-Histidinol phosphate + 2-Oxoglutarate <=> 3-(Imidazol-4-yl)-2-oxopropyl phosphate + L-Glutamate (R03243, EC 2.6.1.9). Catalysed by histidinol-phosphate aminotransferase: hisC_1 (TPHSE_24240).
8) L-Histidinol phosphate <=> L-Histidinol. L-Histidinol phosphate + H2O <=> L-Histidinol + Orthophosphate (R03013, EC 3.1.3.15). Catalysed by histidinol-phosphatase (PHP family): hisK_1 (TPHSE_07340), hisK_2 (TPHSE_09180), hisK_3 (TPHSE_33630).
9) L-Histidinol <=> L-Histidinal. L-Histidinol + NAD+ <=> L-Histidinal + NADH + H+ (R03012, EC 1.1.1.23). Catalysed by histidinol dehydrogenase: hpsN (TPHSE_16180).
10) L-Histidinal <=> L-Histidine. L-Histidinal + H2O + NAD+ <=> L-Histidine + NADH + H+ (R01163, EC 1.1.1.23). Catalysed by histidinol dehydrogenase: hpsN.

Cobalamin biosynthesis, cobyrinate a,c-diamide => cobalamin (module M00122, complete in this genome):
1) Cob(II)yrinate a,c diamide <=> Adenosyl cobyrinate a,c diamide. 2 ATP + 2 Cob(II)yrinate a,c diamide + [Reduced NADPH---hemoprotein reductase] <=> 2 Triphosphate + 2 Adenosyl cobyrinate a,c diamide + [Oxidized NADPH---hemoprotein reductase] (R12184, EC 2.5.1.17). Catalysed by cob(I)alamin adenosyltransferase: yvqK (TPHSE_05940).
2) Adenosyl cobyrinate a,c diamide <=> Adenosyl cobyrinate hexaamide. Adenosyl cobyrinate a,c diamide + 4 L-Glutamine + 4 ATP + 4 H2O <=> Adenosyl cobyrinate hexaamide + 4 L-Glutamate + 4 Orthophosphate + 4 ADP (R05225, EC 6.3.5.10). Catalysed by adenosylcobyric acid synthase: cobQ (TPHSE_06670).
3) Adenosyl cobyrinate hexaamide <=> Adenosyl cobinamide. ATP + Adenosyl cobyrinate hexaamide + (R)-1-Aminopropan-2-ol <=> ADP + Orthophosphate + Adenosyl cobinamide (R07302, EC 6.3.1.10). Catalysed by adenosylcobinamide-phosphate synthase: cobD_1 (TPHSE_06690).
4) Adenosyl cobinamide <=> Adenosyl cobinamide phosphate. Adenosyl cobinamide + ATP <=> Adenosyl cobinamide phosphate + ADP (R05221, EC 2.7.1.156). Catalysed by adenosylcobinamide kinase / adenosylcobinamide-phosphate guanylyltransferase: cobU (TPHSE_02690). Alternatively: Adenosyl cobinamide + GTP <=> Adenosyl cobinamide phosphate + GDP (R06558, EC 2.7.1.156). Catalysed by adenosylcobinamide kinase / adenosylcobinamide-phosphate guanylyltransferase: cobU.
* Alternative to steps 3-4: Adenosyl cobyrinate hexaamide <=> Adenosyl cobinamide phosphate. Adenosyl cobyrinate hexaamide + D-1-Aminopropan-2-ol O-phosphate + ATP <=> Adenosyl cobinamide phosphate + ADP + Orthophosphate (R06529, EC 6.3.1.10). Catalysed by adenosylcobinamide-phosphate synthase: cobD_1.
5) Adenosyl cobinamide phosphate <=> Adenosine-GDP-cobinamide. Adenosyl cobinamide phosphate + GTP <=> Adenosine-GDP-cobinamide + Diphosphate (R05222, EC 2.7.7.62). Catalysed by adenosylcobinamide kinase / adenosylcobinamide-phosphate guanylyltransferase: cobU.
6) New starting compound: Dimethylbenzimidazole <=> N1-(5-Phospho-alpha-D-ribosyl)-5,6-dimethylbenzimidazole. Nicotinate D-ribonucleotide + Dimethylbenzimidazole <=> Nicotinate + N1-(5-Phospho-alpha-D-ribosyl)-5,6-dimethylbenzimidazole + H+ (R04148, EC 2.4.2.21). Catalysed by nicotinate-nucleotide--dimethylbenzimidazole phosphoribosyltransferase: cobT (TPHSE_02680).
7) N1-(5-Phospho-alpha-D-ribosyl)-5,6-dimethylbenzimidazole <=> alpha-Ribazole. N1-(5-Phospho-alpha-D-ribosyl)-5,6-dimethylbenzimidazole + H2O <=> alpha-Ribazole + Orthophosphate (R04594, EC 3.1.3.73). Catalysed by alpha-ribazole phosphatase: pspA_1 (TPHSE_02710).
8) Adenosine-GDP-cobinamide + alpha-Ribazole <=> Cobamide coenzyme. Cobamide coenzyme + GMP <=> Adenosine-GDP-cobinamide + alpha-Ribazole (R05223, EC 2.7.8.26). Catalysed by adenosylcobinamide-GDP ribazoletransferase: cobS (TPHSE_02700).

Lysine biosynthesis, DAP aminotransferase pathway, aspartate => lysine (module M00527, complete in this genome):
1) L-Aspartate <=> 4-Phospho-L-aspartate. ATP + L-Aspartate <=> ADP + 4-Phospho-L-aspartate (R00480, EC 2.7.2.4). Catalysed by aspartate kinase: lysC_1 (TPHSE_22940), lysC_2 (TPHSE_28460).
2) 4-Phospho-L-aspartate <=> L-Aspartate 4-semialdehyde. L-Aspartate 4-semialdehyde + Orthophosphate + NADP+ <=> 4-Phospho-L-aspartate + NADPH + H+ (R02291, EC 1.2.1.11). Catalysed by aspartate-semialdehyde dehydrogenase: asd2 (TPHSE_03930).
3) L-Aspartate 4-semialdehyde <=> (2S,4S)-4-Hydroxy-2,3,4,5-tetrahydrodipicolinate. L-Aspartate 4-semialdehyde + Pyruvate <=> (2S,4S)-4-Hydroxy-2,3,4,5-tetrahydrodipicolinate + H2O (R10147, EC 4.3.3.7). Catalysed by 4-hydroxy-tetrahydrodipicolinate synthase: dapA (TPHSE_03920).
4) (2S,4S)-4-Hydroxy-2,3,4,5-tetrahydrodipicolinate <=> 2,3,4,5-Tetrahydrodipicolinate. 2,3,4,5-Tetrahydrodipicolinate + NAD+ + H2O <=> (2S,4S)-4-Hydroxy-2,3,4,5-tetrahydrodipicolinate + NADH + H+ (R04198, EC 1.17.1.8). Catalysed by 4-hydroxy-tetrahydrodipicolinate reductase: dapB_1 (TPHSE_03910), dapB_2 (TPHSE_26930). Alternatively: 2,3,4,5-Tetrahydrodipicolinate + NADP+ + H2O <=> (2S,4S)-4-Hydroxy-2,3,4,5-tetrahydrodipicolinate + NADPH + H+ (R04199, EC 1.17.1.8). Catalysed by 4-hydroxy-tetrahydrodipicolinate reductase: dapB_1, dapB_2.
5) 2,3,4,5-Tetrahydrodipicolinate <=> LL-2,6-Diaminoheptanedioate. LL-2,6-Diaminoheptanedioate + 2-Oxoglutarate <=> 2,3,4,5-Tetrahydrodipicolinate + L-Glutamate + H2O (R07613, EC 2.6.1.83). Catalysed by LL-diaminopimelate aminotransferase: dapL (TPHSE_05870).
6) LL-2,6-Diaminoheptanedioate <=> meso-2,6-Diaminoheptanedioate (R02735, EC 5.1.1.7). Catalysed by diaminopimelate epimerase: dapF (TPHSE_30290).
7) meso-2,6-Diaminoheptanedioate <=> L-Lysine. meso-2,6-Diaminoheptanedioate <=> L-Lysine + CO2 (R00451, EC 4.1.1.20). Catalysed by diaminopimelate decarboxylase: btrK (TPHSE_15890), lysA (TPHSE_22930).

Reductive acetyl-CoA pathway (Wood-Ljungdahl pathway) (module M00377, complete in this genome):
1) CO2 <=> CO. CO + H2O + 2 Oxidized ferredoxin <=> CO2 + 2 Reduced ferredoxin + 2 H+ (R07157, EC 1.2.7.4). Catalysed by anaerobic carbon-monoxide dehydrogenase iron sulfur subunit: padI (TPHSE_11900); anaerobic carbon-monoxide dehydrogenase catalytic subunit: cooS1 (TPHSE_11890), acsA (TPHSE_37400).
2) From the substrate of step 1: CO2 <=> Formate. CO2 + Hydrogen <=> Formate (R12754, EC 1.17.98.5). Catalysed by formate dehydrogenase (hydrogenase) / hydrogen-dependent carbon dioxide reductase: fdhF (TPHSE_03000); iron hydrogenase HydA2: hndD_1 (TPHSE_02980).
3) Formate + Tetrahydrofolate <=> 10-Formyltetrahydrofolate. Tetrahydrofolate + Formate + ATP <=> ADP + Orthophosphate + 10-Formyltetrahydrofolate (R00943, EC 6.3.4.3). Catalysed by formate--tetrahydrofolate ligase: fhs_1 (TPHSE_36120), fhs_2 (TPHSE_37380).
4) 10-Formyltetrahydrofolate <=> 5,10-Methenyltetrahydrofolate. 5,10-Methenyltetrahydrofolate + H2O <=> 10-Formyltetrahydrofolate + H+ (R01655, EC 3.5.4.9). Catalysed by methylenetetrahydrofolate dehydrogenase (NADP+) / methenyltetrahydrofolate cyclohydrolase: folD_1 (TPHSE_36270), folD_2 (TPHSE_37360); methenyltetrahydrofolate cyclohydrolase: fchA_1 (TPHSE_19990), fchA_2 (TPHSE_33720), fchA_3 (TPHSE_37370).
5) 5,10-Methenyltetrahydrofolate <=> 5,10-Methylenetetrahydrofolate. 5,10-Methylenetetrahydrofolate + NADP+ <=> 5,10-Methenyltetrahydrofolate + NADPH (R01220, EC 1.5.1.5). Catalysed by methylenetetrahydrofolate dehydrogenase (NADP+) / methenyltetrahydrofolate cyclohydrolase: folD_1, folD_2.
6) 5,10-Methylenetetrahydrofolate <=> 5-Methyltetrahydrofolate. 5-Methyltetrahydrofolate + NAD+ <=> 5,10-Methylenetetrahydrofolate + NADH + H+ (R07168, EC 1.5.1.54). Catalysed by methylenetetrahydrofolate reductase (NADH): metF (TPHSE_37340).
7) CO + 5-Methyltetrahydrofolate => Tetrahydrofolate + Acetyl-CoA. 5-Methyltetrahydrofolate + Co(I) corrinoid protein + H+ <=> Methyl-Co(III) corrinoid protein + Tetrahydrofolate (R02289, EC 2.1.1.258). Catalysed by 5-methyltetrahydrofolate corrinoid/iron sulfur protein methyltransferase: acsE (TPHSE_37290). Then: Acetyl-CoA + Co(I) corrinoid protein + H+ <=> CO + Methyl-Co(III) corrinoid protein + CoA (R08433, EC 2.3.1.169). Catalysed by acetyl-CoA synthase: acsB (TPHSE_37280). Alternatively: Tetrahydrofolate + Acetyl-CoA <=> 5-Methyltetrahydrofolate + CoA + CO (R10243, EC 2.1.1.258, 2.3.1.169). Catalysed by acetyl-CoA decarbonylase/synthase, CODH/ACS complex subunit delta: acsD (TPHSE_37310); acetyl-CoA decarbonylase/synthase, CODH/ACS complex subunit gamma: acsC (TPHSE_37300); acetyl-CoA synthase: acsB; 5-methyltetrahydrofolate corrinoid/iron sulfur protein methyltransferase: acsE.

UDP-MurNAc biosynthesis, Fru-6P => UDP-MurNAc (module M00995, complete in this genome):
1) D-Fructose 6-phosphate <=> D-Glucosamine 6-phosphate. L-Glutamine + D-Fructose 6-phosphate <=> L-Glutamate + D-Glucosamine 6-phosphate (R00768, EC 2.6.1.16). Catalysed by glutamine---fructose-6-phosphate transaminase (isomerizing): glmS_1 (TPHSE_07260), glmS_4 (TPHSE_38850).
2) D-Glucosamine 6-phosphate <=> alpha-D-Glucosamine 1-phosphate. alpha-D-Glucosamine 1-phosphate <=> D-Glucosamine 6-phosphate (R02060, EC 5.4.2.10). Catalysed by phosphoglucosamine mutase: glmM (TPHSE_38860).
3) alpha-D-Glucosamine 1-phosphate <=> N-Acetyl-alpha-D-glucosamine 1-phosphate. Acetyl-CoA + alpha-D-Glucosamine 1-phosphate <=> CoA + N-Acetyl-alpha-D-glucosamine 1-phosphate (R05332, EC 2.3.1.157). Catalysed by bifunctional UDP-N-acetylglucosamine pyrophosphorylase / glucosamine-1-phosphate N-acetyltransferase: glmU_1 (TPHSE_02160).
4) N-Acetyl-alpha-D-glucosamine 1-phosphate <=> UDP-N-acetyl-alpha-D-glucosamine. UTP + N-Acetyl-alpha-D-glucosamine 1-phosphate <=> Diphosphate + UDP-N-acetyl-alpha-D-glucosamine (R00416, EC 2.7.7.23). Catalysed by bifunctional UDP-N-acetylglucosamine pyrophosphorylase / glucosamine-1-phosphate N-acetyltransferase: glmU_1.
5) UDP-N-acetyl-alpha-D-glucosamine <=> UDP-N-acetyl-3-(1-carboxyvinyl)-D-glucosamine. Phosphoenolpyruvate + UDP-N-acetyl-alpha-D-glucosamine <=> UDP-N-acetyl-3-(1-carboxyvinyl)-D-glucosamine + Orthophosphate (R00660, EC 2.5.1.7). Catalysed by UDP-N-acetylglucosamine 1-carboxyvinyltransferase: murAA (TPHSE_30710), murA1 (TPHSE_38830).
6) UDP-N-acetyl-3-(1-carboxyvinyl)-D-glucosamine <=> UDP-N-acetylmuramate. UDP-N-acetylmuramate + NAD+ <=> UDP-N-acetyl-3-(1-carboxyvinyl)-D-glucosamine + NADH + H+ (R03191, EC 1.3.1.98). Catalysed by UDP-N-acetylmuramate dehydrogenase: murB (TPHSE_03020). Alternatively: UDP-N-acetylmuramate + NADP+ <=> UDP-N-acetyl-3-(1-carboxyvinyl)-D-glucosamine + NADPH + H+ (R03192, EC 1.3.1.98). Catalysed by UDP-N-acetylmuramate dehydrogenase: murB.

Threonine biosynthesis, aspartate => homoserine => threonine (module M00018, complete in this genome):
1) L-Aspartate <=> 4-Phospho-L-aspartate. Reaction R00480 (lysC_1, lysC_2), as in step 1 of module M00527.
2) 4-Phospho-L-aspartate <=> L-Aspartate 4-semialdehyde. Reaction R02291 (asd2), as in step 2 of module M00527.
3) L-Aspartate 4-semialdehyde <=> L-Homoserine. L-Homoserine + NAD+ <=> L-Aspartate 4-semialdehyde + NADH + H+ (R01773, EC 1.1.1.3). Catalysed by homoserine dehydrogenase: hom (TPHSE_16110). Alternatively: L-Homoserine + NADP+ <=> L-Aspartate 4-semialdehyde + NADPH + H+ (R01775, EC 1.1.1.3). Catalysed by homoserine dehydrogenase: hom.
4) L-Homoserine <=> O-Phospho-L-homoserine. ATP + L-Homoserine <=> ADP + O-Phospho-L-homoserine (R01771, EC 2.7.1.39). Catalysed by homoserine kinase: thrB (TPHSE_23410).
5) O-Phospho-L-homoserine <=> L-Threonine. O-Phospho-L-homoserine + H2O <=> L-Threonine + Orthophosphate (R01466, EC 4.2.3.1). Catalysed by threonine synthase: thrC (TPHSE_23400).

NAD biosynthesis, aspartate => quinolinate => NAD (module M00115, complete in this genome):
1) L-Aspartate <=> Iminoaspartate. L-Aspartate + Oxygen <=> Iminoaspartate + Hydrogen peroxide (R00481, EC 1.4.3.16). Catalysed by L-aspartate oxidase: nadB (TPHSE_06510).
2) Iminoaspartate <=> Quinolinate. Quinolinate + 2 H2O + Orthophosphate <=> Iminoaspartate + Glycerone phosphate (R04292, EC 2.5.1.72). Catalysed by quinolinate synthase: nadA (TPHSE_06520).
3) Quinolinate <=> Nicotinate D-ribonucleotide. Nicotinate D-ribonucleotide + Diphosphate + CO2 <=> Quinolinate + 5-Phospho-alpha-D-ribose 1-diphosphate (R03348, EC 2.4.2.19). Catalysed by nicotinate-nucleotide pyrophosphorylase (carboxylating): nadC (TPHSE_06500).
4) Nicotinate D-ribonucleotide <=> Deamino-NAD+. ATP + Nicotinate D-ribonucleotide <=> Diphosphate + Deamino-NAD+ (R03005, EC 2.7.7.18). Catalysed by nicotinate-nucleotide adenylyltransferase: nadD (TPHSE_33060).
5) Deamino-NAD+ <=> NAD+. ATP + Deamino-NAD+ + Ammonia <=> AMP + Diphosphate + NAD+ (R00189, EC 6.3.1.5). Catalysed by NAD+ synthase: nadE (TPHSE_36800).

Pentose phosphate pathway, non-oxidative phase, fructose-6P => ribose-5P (module M00007, complete in this genome):
1) D-Fructose 6-phosphate + D-Glyceraldehyde 3-phosphate <=> D-Erythrose 4-phosphate + D-Xylulose 5-phosphate (R01067, EC 2.2.1.1). Catalysed by transketolase: aptA_1 (TPHSE_02610), aptB_1 (TPHSE_02620), aptB_2 (TPHSE_39760), aptA_2 (TPHSE_39770).
2) D-Erythrose 4-phosphate + D-Fructose 6-phosphate <=> Sedoheptulose 7-phosphate + D-Glyceraldehyde 3-phosphate. Sedoheptulose 7-phosphate + D-Glyceraldehyde 3-phosphate <=> D-Erythrose 4-phosphate + D-Fructose 6-phosphate (R08575, EC 2.2.1.2). Catalysed by transaldolase: tal_1 (TPHSE_15310), tal_2 (TPHSE_39750).
3) Sedoheptulose 7-phosphate + D-Glyceraldehyde 3-phosphate <=> D-Ribose 5-phosphate + D-Xylulose 5-phosphate (R01641, EC 2.2.1.1). Catalysed by transketolase: aptA_1, aptB_1, aptB_2, aptA_2.
4) D-Xylulose 5-phosphate <=> D-Ribulose 5-phosphate. D-Ribulose 5-phosphate <=> D-Xylulose 5-phosphate (R01529, EC 5.1.3.1). Catalysed by ribulose-phosphate 3-epimerase: rpe (TPHSE_30140).
5) D-Ribulose 5-phosphate <=> D-Ribose 5-phosphate. D-Ribose 5-phosphate <=> D-Ribulose 5-phosphate (R01056, EC 5.3.1.6). Catalysed by ribose 5-phosphate isomerase B: ywlF (TPHSE_02450).

Coenzyme A biosynthesis, pantothenate => CoA (module M00120, complete in this genome):
1) Pantothenate <=> D-4'-Phosphopantothenate. ATP + Pantothenate <=> ADP + D-4'-Phosphopantothenate (R03018, EC 2.7.1.33). Catalysed by type III pantothenate kinase: coaX (TPHSE_39410).
2) D-4'-Phosphopantothenate <=> (R)-4'-Phosphopantothenoyl-L-cysteine. CTP + D-4'-Phosphopantothenate + L-Cysteine <=> CMP + Diphosphate + (R)-4'-Phosphopantothenoyl-L-cysteine (R04231, EC 6.3.2.5). Catalysed by phosphopantothenoylcysteine decarboxylase / phosphopantothenate---cysteine ligase: undec1A (TPHSE_30250).
3) (R)-4'-Phosphopantothenoyl-L-cysteine <=> Pantetheine 4'-phosphate. (R)-4'-Phosphopantothenoyl-L-cysteine <=> Pantetheine 4'-phosphate + CO2 (R03269, EC 4.1.1.36). Catalysed by phosphopantothenoylcysteine decarboxylase / phosphopantothenate---cysteine ligase: undec1A.
4) Pantetheine 4'-phosphate <=> Dephospho-CoA. ATP + Pantetheine 4'-phosphate <=> Diphosphate + Dephospho-CoA (R03035, EC 2.7.7.3). Catalysed by pantetheine-phosphate adenylyltransferase: coaD (TPHSE_30070).
5) Dephospho-CoA <=> CoA. ATP + Dephospho-CoA <=> ADP + CoA (R00130, EC 2.7.1.24). Catalysed by dephospho-CoA kinase: coaE (TPHSE_33510).

Pyrimidine degradation, uracil => beta-alanine, thymine => 3-aminoisobutanoate (module M00046, complete in this genome):
1) Uracil <=> 5,6-Dihydrouracil. 5,6-Dihydrouracil + NAD+ <=> Uracil + NADH + H+ (R00977, EC 1.3.1.1). Catalysed by dihydropyrimidine dehydrogenase (NAD+) subunit PreT: preT (TPHSE_14180); dihydropyrimidine dehydrogenase (NAD+) subunit PreA: preA_2 (TPHSE_14190).
2) 5,6-Dihydrouracil <=> 3-Ureidopropionate. Reaction R02269. No gene is listed for this step.
3) 3-Ureidopropionate <=> beta-Alanine. 3-Ureidopropionate + H2O <=> beta-Alanine + CO2 + Ammonia (R00905, EC 3.5.1.6). Catalysed by beta-ureidopropionase / N-carbamoyl-L-amino-acid hydrolase: hyuC (TPHSE_14150).
4) New starting compound: Thymine <=> (R)-5,6-Dihydrothymine. (R)-5,6-Dihydrothymine + NAD+ <=> Thymine + NADH + H+ (R11026, EC 1.3.1.1). Catalysed by dihydropyrimidine dehydrogenase (NAD+) subunit PreT: preT; dihydropyrimidine dehydrogenase (NAD+) subunit PreA: preA_2.
5) (R)-5,6-Dihydrothymine <=> (R)-3-Ureidoisobutyrate. Reaction R03055. No gene is listed for this step.
6) (R)-3-Ureidoisobutyrate <=> (R)-3-Amino-2-methylpropanoate. (R)-3-Ureidoisobutyrate + H2O <=> (R)-3-Amino-2-methylpropanoate + CO2 + Ammonia (R04666, EC 3.5.1.6). Catalysed by beta-ureidopropionase / N-carbamoyl-L-amino-acid hydrolase: hyuC.

Polyamine biosynthesis, arginine => agmatine => putrescine => spermidine (module M00133, complete in this genome):
1) L-Arginine <=> Agmatine. L-Arginine <=> Agmatine + CO2 (R00566, EC 4.1.1.19). Catalysed by arginine decarboxylase: speA_1 (TPHSE_01760), speA_2 (TPHSE_32910).
2) Agmatine <=> Putrescine. Agmatine + H2O <=> Putrescine + Urea (R01157, EC 3.5.3.11). Catalysed by agmatinase: speB (TPHSE_32880).
3) New starting compound: S-Adenosyl-L-methionine <=> S-Adenosylmethioninamine. S-Adenosyl-L-methionine + H+ <=> S-Adenosylmethioninamine + CO2 (R00178, EC 4.1.1.50). Catalysed by S-adenosylmethionine decarboxylase: speH (TPHSE_32900).
4) S-Adenosylmethioninamine + Putrescine <=> Spermidine. S-Adenosylmethioninamine + Putrescine <=> 5'-Methylthioadenosine + Spermidine (R01920, EC 2.5.1.16). Catalysed by spermidine synthase: speE (TPHSE_32890).

Histidine degradation, histidine => N-formiminoglutamate => glutamate (module M00045, complete in this genome):
1) L-Histidine <=> Urocanate. L-Histidine <=> Urocanate + Ammonia (R01168, EC 4.3.1.3). Catalysed by histidine ammonia-lyase: hutH (TPHSE_33760).
2) Urocanate <=> 4-Imidazolone-5-propanoate. 4-Imidazolone-5-propanoate <=> Urocanate + H2O (R02914, EC 4.2.1.49). Catalysed by urocanate hydratase: hutU (TPHSE_33750).
